AGORA2 Salmonella enterica subsp enterica serovar Typhimurium str STm3: Methane metabolism
Organism: Salmonella enterica subsp enterica serovar Typhimurium str STm3
6 reactions and 7 genes.

1. D-arabino-3-Hexulose 6-phosphate formaldehyde-lyase, EC 4.1.2.43
   formaldehyde + D-ribulose 5-phosphate(2-) <-> D-arabino-6-Phospho-hex-3-ulose  (cytosol)
   Genes: B573_RS48895
   MetaNetX MNXR5933

2. 6-phospho-3-hexuloisomerase, EC 5.3.1.27
   D-arabino-6-Phospho-hex-3-ulose <-> D-Fructose 6-phosphate  (cytosol)
   Genes: B573_RS48900 or (B573_RS41715 or WP_001149561.1)
   MetaNetX MNXR85335

3. alpha,beta-Dihydroxyethyl-TPP:formaldehyde glycolaldehydetransferase
   alpha,beta-Dihydroxyethyl-ThDP + formaldehyde <-> glycerone + proton + Thiamine diphosphate  (cytosol)
   Genes: WP_000006777.1

4. D-Xylulose-5-phosphate:formaldehyde glycolaldehydetransferase
   formaldehyde + D-xylulose 5-phosphate(2-) <-> glycerone + Glyceraldehyde 3-phosphate  (cytosol)
   Genes: WP_000006777.1

5. formaldehyde dehydrogenase, EC 1.1.1, 1.1.1.284
   hydroxymethylglutathione + Nicotinamide adenine dinucleotide <-> S-formylglutathionate(1-) + proton + Nicotinamide adenine dinucleotide - reduced  (cytosol)
   Genes: B573_RS48050
   MetaNetX MNXR2062

6. S-(hydroxymethyl)glutathione:NADP+ oxidoreductase, EC 1.1.1.284
   S-(hydroxymethyl)glutathione(1-) + Nicotinamide adenine dinucleotide phosphate <-> S-formylglutathionate(1-) + proton + Nicotinamide adenine dinucleotide phosphate - reduced  (cytosol)
   Genes: WP_000646113.1 or B573_RS48050
   MetaNetX MNXR8605